Alanine, aspartate and glutamate metabolism in an organism or community that the file does not name
Subsystem of A. shahii H1 (complicatedZ/CGP), a genome-scale metabolic model of an organism or community that the file does not name. It holds 14 reactions and 21 genes.
The model file names no subsystems; reactions are grouped by the subsystem or pathway that their identifiers have in BiGG, VMH, KEGG or MetaCyc, so a group may be only a fragment of its pathway.

- H2O + 2 ATP + CO2 + NH3 → 2 ADP + Phosphate + 3 H+ + Carbamoylphosphate in the cytosol. Carbon-dioxide:ammonia ligase (ADP-forming,carbamate-phosphorylating) (EC 6.3.4.16, 6.3.4.16-), encoded by MIGLMCHO_00025.
- H2O + NAD + L-Alanine ⇌ NADH + NH3 + Pyruvate + H+ in the cytosol. L-Alanine:NAD+ oxidoreductase (deaminating) (EC 1.4.1.1), encoded by MIGLMCHO_01510.
- H2O + O2 + L-Aspartate → NH3 + H2O2 + Oxaloacetate in the cytosol. L-Aspartic acid:oxygen oxidoreductase (deaminating) (EC 1.4.3.16, 1.4.3.2), encoded by MIGLMCHO_00494.
- 2-Oxoglutarate + L-Aspartate ⇌ L-Glutamate + Oxaloacetate in the cytosol. L-Aspartate:2-oxoglutarate aminotransferase (EC 2.6.1.1), encoded by MIGLMCHO_01779 or MIGLMCHO_00367 or MIGLMCHO_01779 or MIGLMCHO_02648.
- L-Glutamine + D-fructose-6-phosphate ⇌ L-Glutamate + D-Glucosamine phosphate in the cytosol. L-glutamine:D-fructose-6-phosphate isomerase (deaminating) (EC 2.6.1.16), encoded by MIGLMCHO_01760.
- ATP + NH3 + L-Glutamate → ADP + Phosphate + L-Glutamine + H+ in the cytosol. L-Glutamate:ammonia ligase (ADP-forming) (EC 6.3.1.2), encoded by MIGLMCHO_01154.
- H2O + L-Glutamine → NH3 + L-Glutamate in the cytosol. L-Glutamine amidohydrolase (EC 3.5.1.2, 3.5.1.38, 6.3.5.4), encoded by MIGLMCHO_01041 or MIGLMCHO_00062 or MIGLMCHO_01081 or MIGLMCHO_02849 or MIGLMCHO_01042.
- H2O + NADP + L-Glutamate ⇌ NADPH + NH3 + 2-Oxoglutarate + H+ in the cytosol. L-Glutamate:NADP+ oxidoreductase (deaminating) (EC 1.4.1.3, 1.4.1.4), encoded by MIGLMCHO_02513 or MIGLMCHO_01079.
- L-Glutamate + H+ → CO2 + GABA in the cytosol. L-glutamate 1-carboxy-lyase (4-aminobutanoate-forming) (EC 4.1.1.15), encoded by MIGLMCHO_02822.
- L-Argininosuccinate ⇌ L-Arginine + Fumarate in the cytosol. 2-(Nomega-L-arginino)succinate arginine-lyase (fumarate-forming) (EC 4.3.2.1), encoded by MIGLMCHO_02277.
- L-Aspartate ⇌ NH3 + Fumarate in the cytosol. L-Aspartate ammonia-lyase (EC 3.5.1.38, 4.3.1.1), encoded by MIGLMCHO_00174.
- ATP + NH3 + L-Aspartate → PPi + AMP + 2 H+ + L-Asparagine in the cytosol. L-Aspartate:ammonia ligase (AMP-forming) (EC 6.3.1.1, 6.3.5.4), encoded by MIGLMCHO_00242.
- H2O + L-Asparagine → NH3 + L-Aspartate in the cytosol. L-Asparagine amidohydrolase (EC 3.5.1.1, 3.5.1.38), encoded by MIGLMCHO_02406.
- ATP + L-Aspartate + Citrulline → PPi + AMP + 2 H+ + L-Argininosuccinate in the cytosol. L-Citrulline:L-aspartate ligase (AMP-forming) (EC 6.3.4.5), encoded by MIGLMCHO_02271.